AGORA2 Staphylococcus aureus A8819: Fructose and mannose metabolism
Organism: Staphylococcus aureus A8819
6 reactions and 6 genes.

- D-Fructose 1-phosphate <=> Dihydroxyacetone phosphate + D-Glyceraldehyde in the cytosol. D-Fructose 1-Phosphate D-Glyceraldehyde-3-Phosphate-Lyase (EC 4.1.2.13), encoded by SMAG_RS15480. Rhea 30854; KEGG R02568; MetaNetX MNXR99460.
- ATP + D-Mannose => ADP + H+ + D-Mannose 6-phosphate in the cytosol. Hexokinase (D-Mannose:ATP) (EC 2.7.1.1, 2.7.1.7), no gene assigned. Rhea 11031; KEGG R01326; MetaNetX MNXR95795.
- D-Mannose 6-phosphate <=> D-Fructose 6-phosphate in the cytosol. Mannose-6-Phosphate Isomerase (EC 5.3.1.8), encoded by SMAG_RS14230 or SMAG_RS15570. KEGG R01819; MetaNetX MNXR101382.
- D-Mannitol 1-phosphate + NAD+ <=> D-Fructose 6-phosphate + H+ + NADH in the cytosol. mannitol-1-phosphate 5-dehydrogenase (EC 1.1.1.17), encoded by SMAG_RS15625. MetaNetX MNXR83262.
- D-Mannose 1-phosphate <=> D-Mannose 6-phosphate in the cytosol. Phosphomannomutase (EC 5.4.2.8), encoded by SMAG_RS06450. Rhea 11143; KEGG R01818; MetaNetX MNXR101729.
- ATP + D-Fructose => ADP + D-Fructose 6-phosphate + H+ in the cytosol. Hexokinase (D-Fructose:ATP) (EC 2.7.1.1, 2.7.1.4), encoded by SMAG_RS16885. KEGG R00867; MetaNetX MNXR100614.

Genes: SMAG_RS15480, SMAG_RS16885, SMAG_RS15625, SMAG_RS14230, SMAG_RS15570, SMAG_RS06450